# Cardiolipin Biosynthesis CL(16:1(9Z)/18:0/18:1(11Z)/16:1(9Z)) (SMP0027612, PW028489)

Organism: Homo sapiens
Category: Metabolite Pathway / Metabolic

## Description
Cardiolipin (CL) is an important component of the inner mitochondrial membrane where it constitutes about 20% of the total lipid composition. It is essential for the optimal function of numerous enzymes that are involved in mitochondrial energy metabolism. (Wikipedia) Cardiolipin biosynthesis occurs mainly in the mitochondria, but there also exists an alternative synthesis route for CDP-diacylglycerol that takes place in the endoplasmic reticulum. This second route may supplement this pathway. All membrane-localized enzymes are coloured dark green in the image. First, dihydroxyacetone phosphate (or glycerone phosphate) from glycolysis is used by the cytosolic enzyme glycerol-3-phosphate dehydrogenase [NAD(+)] to synthesize sn-glycerol 3-phosphate. Second, the mitochondrial outer membrane enzyme glycerol-3-phosphate acyltransferase esterifies an acyl-group to the sn-1 position of sn-glycerol 3-phosphate to form 1-acyl-sn-glycerol 3-phosphate (lysophosphatidic acid or LPA). Third, the enzyme 1-acyl-sn-glycerol-3-phosphate acyltransferase converts LPA into phosphatidic acid (PA or 1,2-diacyl-sn-glycerol 3-phosphate) by esterifying an acyl-group to the sn-2 position of the glycerol backbone. PA is then transferred to the inner mitochondrial membrane to continue cardiolipin synthesis. Fourth, magnesium-dependent phosphatidate cytidylyltransferase catalyzes the conversion of PA into CDP-diacylglycerol. Fifth, CDP-diacylglycerol--glycerol-3-phosphate 3-phosphatidyltransferase synthesizes phosphatidylglycerophosphate (PGP). Sixth, phosphatidylglycerophosphatase and protein-tyrosine phosphatase dephosphorylates PGP to form phosphatidylglycerol (PG). Last, cardiolipin synthase catalyzes the synthesis of cardiolipin by transferring a phosphatidyl group from a second CDP-diacylglycerol to PG. It requires a divalent metal cation cofactor.

## Steps
1. NADH + Dihydroxyacetone phosphate + Hydrogen Ion => NAD + Glycerol 3-phosphate; catalyst: Glycerol-3-phosphate dehydrogenase [NAD(+)], cytoplasmic (GPD1)
2. Palmitoleyl-CoA + Glycerol 3-phosphate => Coenzyme A + LPA(16:1(9Z)/0:0); catalyst: Glycerol-3-phosphate acyltransferase 1, mitochondrial (GPAM)
3. Stearoyl-CoA + LPA(16:1(9Z)/0:0) => Coenzyme A + PA(16:1(9Z)/18:0); catalyst: 1-acyl-sn-glycerol-3-phosphate acyltransferase epsilon (AGPAT5)
4. PA(16:1(9Z)/18:0) + Cytidine triphosphate => Pyrophosphate + CDP-DG(16:1(9Z)/18:0); catalyst: Phosphatidate cytidylyltransferase 2 (CDS2); EC 2.7.7.41
5. CDP-DG(16:1(9Z)/18:0) + Glycerol 3-phosphate => PGP(16:1(9Z)/18:0) + Cytidine monophosphate; catalyst: CDP-diacylglycerol--glycerol-3-phosphate 3-phosphatidyltransferase, mitochondrial (PGS1); EC 2.7.8.5
6. PGP(16:1(9Z)/18:0) + Water => PG(16:1(9Z)/18:0) + Phosphate; catalyst: Phosphatidylglycerophosphatase and protein-tyrosine phosphatase 1 (PTPMT1)
7. CDP-DG(18:1(11Z)/16:1(9Z)) + PG(16:1(9Z)/18:0) => Cytidine monophosphate + CL(16:1(9Z)/18:0/18:1(11Z)/16:1(9Z)); catalyst: Cardiolipin synthase (CRLS1)

## Linked pathways
Glycolysis via Dihydroxyacetone phosphate

## Proteins
Phosphatidate cytidylyltransferase 2 (CDS2, O95674); Cardiolipin synthase (CRLS1, Q9UJA2); CDP-diacylglycerol--glycerol-3-phosphate 3-phosphatidyltransferase, mitochondrial (PGS1, Q32NB8); Glycerol-3-phosphate acyltransferase 1, mitochondrial (GPAM, Q9HCL2); Glycerol-3-phosphate dehydrogenase [NAD(+)], cytoplasmic (GPD1, P21695); Phosphatidylglycerophosphatase and protein-tyrosine phosphatase 1 (PTPMT1, Q8WUK0); 1-acyl-sn-glycerol-3-phosphate acyltransferase epsilon (AGPAT5, Q9NUQ2)

## Metabolites
CDP-DG(16:1(9Z)/18:0); CDP-DG(18:1(11Z)/16:1(9Z)); CL(16:1(9Z)/18:0/18:1(11Z)/16:1(9Z)); Coenzyme A; Cytidine monophosphate; Cytidine triphosphate; Dihydroxyacetone phosphate; Glycerol 3-phosphate; Hydrogen Ion; LPA(16:1(9Z)/0:0); NAD; NADH; PA(16:1(9Z)/18:0); PG(16:1(9Z)/18:0); PGP(16:1(9Z)/18:0); Palmitoleyl-CoA; Phosphate; Pyrophosphate; Stearoyl-CoA; Water

## References
PMID 16678169, PMID 21173190, PMID 22409430, PMID 18238778, PMID 16460752, PMID 24549054, PMID 7772607, PMID 14702039, PMID 17974005